One subsystem of Path2Models BMID000000141424, a genome-scale metabolic model of Stigmatella aurantiaca (strain DW4/3-1): 7 reactions and 13 genes.
The model assigns no subsystems; reactions are grouped by the KEGG pathway of their KEGG reaction, so a group may be only a fragment of its pathway. Arrows are two-way because the pipeline did not curate directions.

- H(+) + NADH(2-) + biphenyl + dioxygen <-> (1S,2R)-3-phenylcyclohexa-3,5-diene-1,2-diol + NAD(+) in the intracellular. biphenyl,NADH2:oxygen oxidoreductase (2,3-hydroxylating) (EC 1.14.12.18), encoded by STAUR_3513.
- H(+) + biphenyl + dioxygen + NADPH <-> (1S,2R)-3-phenylcyclohexa-3,5-diene-1,2-diol + NADP(+) in the intracellular. biphenyl,NADH:oxygen oxidoreductase (2,3-hydroxylating) (EC 1.14.12.18), encoded by STAUR_3513.
- H(+) + dioxygen + NADPH + 4-chlorobiphenyl <-> NADP(+) + (1S,2R)-3-(4-chlorophenyl)cyclohexa-3,5-diene-1,2-diol in the intracellular. R05262 (EC 1.14.12.18), encoded by STAUR_3513.
- H(+) + NADH(2-) + dioxygen + 4-chlorobiphenyl <-> (1S,2R)-3-(4-chlorophenyl)cyclohexa-3,5-diene-1,2-diol + NAD(+) in the intracellular. biphenyl,NADH:oxygen oxidoreductase (2,3-hydroxylating) (EC 1.14.12.18), encoded by STAUR_3513.
- H(+) + NADH(2-) + acetyl-CoA(4-) <-> CoA + acetaldehyde + NAD(+) in the intracellular. acetaldehyde:NAD+ oxidoreductase (CoA-acetylating) (EC 1.2.1.10), encoded by MetaCyc_GCZI_1090_MONOMER or MetaCyc_GCZI_1586_MONOMER or MetaCyc_GCZI_2162_MONOMER or MetaCyc_GCZI_3216_MONOMER or MetaCyc_GCZI_3536_MONOMER or MetaCyc_GCZI_7780_MONOMER or MetaCyc_GCZI_7781_MONOMER or MetaCyc_GCZI_7791_MONOMER or MetaCyc_GCZI_8009_MONOMER.
- H(+) + (3E)-2-oxohex-3-enedioate <-> CO(2) + 2-Hydroxy-2,4-pentadienoate in the intracellular. 4-Oxalocrotonate carboxy-lyase (EC 4.1.1.77), encoded by STAUR_2722 or MetaCyc_GCZI_2722_MONOMER.
- (3E)-2-oxohex-3-enedioate <-> (3E)-2-oxohex-3-enedioate in the intracellular. R03966 (EC 5.3.2.-, 5.3.2.6), encoded by MetaCyc_GCZI_6_MONOMER.

Subsystem: Dioxin degradation